One subsystem of AGORA2 Lachnospira multipara MC2003, a genome-scale metabolic model of Lachnospira multipara MC2003, version 2.01: 149 reactions and 12 genes.
Reactions are grouped by the subsystem they have in other AGORA2 strains.

reaction | equation | compartment | EC | gene rule | PMID
14-methyl-hexa-decanoyl-ACP[acyl-carrier-protein] transferase | 14-methyl-hexa-decanoyl-ACP + CoA ⇌ acyl carrier protein + fa12coa,Anteiso-C17:0 CoA Anteisoheptadecanoyl-CoA | cytoplasm | 2.3.1.180 | T520_RS0110465 | -
2-methylbutanoyl-CoA[acyl-carrier-protein] transferase | 2-methylbutanoyl-CoA(4-) + acyl carrier protein ⇌ 2-methylbutanoyl-ACP,2-methylbutyryl-ACP + CoA | cytoplasm | 2.3.1.180 | T520_RS0110465 | -
12-methyl-tetra-decanoyl-ACP[acyl-carrier-protein] transferase | 12-methyl-tetra-decanoyl-ACP + CoA ⇌ acyl carrier protein + fa4coa,Anteiso-C15:0 CoA Anteisopentadecanoyl-CoA | cytoplasm | 2.3.1.180 | T520_RS0110465 | -
2-methylpropionyl-CoA[acyl-carrier-protein] transferase | acyl carrier protein + isobutyryl-CoA(4-) ⇌ 2-methylpropionyl-ACP,isobutyryl-ACP + CoA | cytoplasm | 2.3.1.180 | T520_RS0110465 | -
14-methyl-pentadecanoyl-ACP[acyl-carrier-protein] transferase | 14-methyl-pentadecanoyl-ACP + CoA ⇌ acyl carrier protein + fa6coa,Iso-C16:0 CoA Isohexadecanoyl-CoA | cytoplasm | 2.3.1.180 | T520_RS0110465 | -
15-methyl-hexa-decanoyl-ACP[acyl-carrier-protein] transferase | 15-methyl-hexa-decanoyl-ACP + CoA ⇌ acyl carrier protein + fa11coa, Iso-C17:0 CoA Isoheptadecanoyl-CoA | cytoplasm | 2.3.1.180 | T520_RS0110465 | -
13-methyl-tetra-decanoyl-ACP[acyl-carrier-protein] transferase | 13-methyl-tetra-decanoyl-ACP + CoA ⇌ acyl carrier protein + fa3coa,Iso-C15:0 CoA Isopentadecanoyl-CoA | cytoplasm | 2.3.1.180 | T520_RS0110465 | -
12-methyl-tridecanoyl-ACP[acyl-carrier-protein] transferase | 12-methyl-tridecanoyl-ACP + CoA ⇌ acyl carrier protein + fa1coa,Iso-C14:0 CoA Isotetradecanoyl-CoA | cytoplasm | 2.3.1.180 | T520_RS0110465 | -
3-methylbutanoyl-CoA[acyl-carrier-protein] transferase | acyl carrier protein + Isovaleryl-CoA ⇌ 3-methylbutanoyl-ACP,isovaleryl-ACP + CoA | cytoplasm | 2.3.1.180 | T520_RS0110465 | -
hexadecanoyl-ACP[acyl-carrier-protein] transferase | CoA + Palmitoyl-ACP (n-C16:0ACP) ⇌ acyl carrier protein + Palmitoyl-CoA (n-C16:0CoA) | cytoplasm | 2.3.1.180 | T520_RS0110465 | -
stearyl-ACP[acyl-carrier-protein] transferase | CoA + Octadecanoyl-ACP (n-C18:0ACP) ⇌ acyl carrier protein + Stearoyl-CoA (n-C18:0CoA) | cytoplasm | 2.3.1.180 | T520_RS0110465 | -
tetradecanoyl-ACP[acyl-carrier-protein] transferase | CoA + Myristoyl-ACP (n-C14:0ACP) ⇌ acyl carrier protein + Tetradecanoyl-CoA (n-C14:0CoA) | cytoplasm | 2.3.1.180 | T520_RS0110465 | -
myristoyl-1-acylglycerol-3-phosphate O-acyltransferase | 1-tetradecanoyl-sn-glycerol 3-phosphate + Tetradecanoyl-CoA (n-C14:0CoA) → CoA + 1,2-ditetradecanoyl-sn-glycerol 3-phosphate | cytoplasm | 2.3.1.51 | T520_RS0100585 | -
CDP-diacylglycerol synthetase (n-C14:0) | CTP + H+ + 1,2-ditetradecanoyl-sn-glycerol 3-phosphate → CDP-1,2-ditetradecanoylglycerol + Diphosphate | cytoplasm | 2.7.7.41 | T520_RS0105795 | -
Phosphatidylglycerol synthase (n-C14:0) | CDP-1,2-ditetradecanoylglycerol + Glycerol 3-phosphate → CMP + H+ + Phosphatidylglycerophosphate (ditetradecanoyl, n-C14:0) | cytoplasm | 2.7.8.5 | T520_RS0104060 | -
phosphatidylglycerol phosphate phosphatase (n-C14:0) | H2O + Phosphatidylglycerophosphate (ditetradecanoyl, n-C14:0) → Phosphatidylglycerol (ditetradecanoyl, n-C14:0) + phosphate | cytoplasm | 3.1.3.27 | T520_RS0103620 | -
myristoyl-cardiolipin synthase | 2 Phosphatidylglycerol (ditetradecanoyl, n-C14:0) ⇌ cardiolipin (tetratetradecanoyl, n-C14:0) + Glycerol | cytoplasm | 2.7.8.- | T520_RS0110030 | -
palmitoyl-cardiolipin synthase | 2 Phosphatidylglycerol (dihexadecanoyl, n-C16:0) ⇌ cardiolipin (tetrahexadecanoyl, n-C16:0) + Glycerol | cytoplasm | 2.7.8.- | T520_RS0110030 | -
stearoyl-cardiolipin synthase | 2 Phosphatidylglycerol (dioctadecanoyl, n-C18:0) ⇌ cardiolipin (tetraoctadecanoyl, n-C18:0) + Glycerol | cytoplasm | 2.7.8.- | T520_RS0110030 | -
anteisopentadecanoyl-cardiolipin synthase | 2 Phosphatidylglycerol (12-methyl-tetradecanoyl, anteiso-C15) ⇌ cardiolipin (12-methyl-tetradecanoyl, anteiso-C15) + Glycerol | cytoplasm | 2.7.8.- | T520_RS0110030 | -
anteisoheptadecanoyl-cardiolipin synthase | 2 Phosphatidylglycerol (14-methyl-hexadecanoyl, anteiso-C17) ⇌ cardiolipin (14-methyl-hexadecanoyl, anteiso-C17) + Glycerol | cytoplasm | 2.7.8.- | T520_RS0110030 | -
isotetradecanoyl-cardiolipin synthase | 2 Phosphatidylglycerol (12-methyltridecanoyl, iso-C14) ⇌ cardiolipin (12-methyl-tridecanoyl, iso-C14) + Glycerol | cytoplasm | 2.7.8.- | T520_RS0110030 | -
isopentadecanoyl-cardiolipin synthase | 2 Phosphatidylglycerol (13-methyltetradecanoyl, iso-C15) ⇌ cardiolipin (13-methyl-tetradecanoyl, iso-C15) + Glycerol | cytoplasm | 2.7.8.- | T520_RS0110030 | -
isohexadecanoyl-cardiolipin synthase | 2 Phosphatidylglycerol (14-methylpentadecanoyl, iso-C16) ⇌ cardiolipin (14-methyl-pentadecanoyl, iso-C16) + Glycerol | cytoplasm | 2.7.8.- | T520_RS0110030 | -
isoheptadecanoyl-cardiolipin synthase | 2 Phosphatidylglycerol (15-methyl-hexadecanoyl, iso-C17) ⇌ cardiolipin (15-methyl-hexadecanoyl, iso-C17) + Glycerol | cytoplasm | 2.7.8.- | T520_RS0110030 | -
Glycerol Kinase | ATP + Glycerol → ADP + Glycerol 3-phosphate + H+ | cytoplasm | 2.7.1.30 | T520_RS0108515 | -
glycerol-3-phosphate acyltransferase (C12:0) | Dodecanoyl-ACP (n-C12:0ACP) + Glycerol 3-phosphate → 1-acyl-sn-glycerol 3-phosphate(2-) + acyl carrier protein | cytoplasm | 2.3.1.15 | T520_RS0103710 and T520_RS0103840 | -
1-tetradecanoyl-sn-glycerol 3-phosphate O-acyltransferase (n-C12:0) | 1-acyl-sn-glycerol 3-phosphate(2-) + Dodecanoyl-ACP (n-C12:0ACP) → acyl carrier protein + 1,2-didodecanoyl-sn-glycerol 3-phosphate | cytoplasm | 2.3.1.51 | T520_RS0100585 | -
CDP-diacylglycerol synthetase (n-C12:0) | CTP + H+ + 1,2-didodecanoyl-sn-glycerol 3-phosphate → CDP-1,2-didodecanoylglycerol + Diphosphate | cytoplasm | 2.7.7.41 | T520_RS0105795 | -
Phosphatidylglycerol synthase (n-C12:0) | CDP-1,2-didodecanoylglycerol + Glycerol 3-phosphate → CMP + H+ + Phosphatidylglycerophosphate (didodecanoyl, n-C12:0) | cytoplasm | 2.7.8.5 | T520_RS0104060 | -
phosphatidylglycerol phosphate phosphatase (n-C14:0) | H2O + Phosphatidylglycerophosphate (didodecanoyl, n-C12:0) → Phosphatidylglycerol (didodecanoyl, n-C12:0) + phosphate | cytoplasm | 3.1.3.27 | T520_RS0103620 | -
Lysophospholipase L1 (2-acylglycerophosphotidate, n-C12:0) | 1-acyl-sn-glycerol 3-phosphate(2-) + H2O → laurate + Glycerol 3-phosphate + H+ | cytoplasm | 3.1.1.5 | T520_RS0102560 | -
glycerol-3-phosphate acyltransferase (C14:0) | Glycerol 3-phosphate + Myristoyl-ACP (n-C14:0ACP) → 1-tetradecanoyl-sn-glycerol 3-phosphate + acyl carrier protein | cytoplasm | 2.3.1.15 | T520_RS0103840 and T520_RS0103710 | -
1-tetradecanoyl-sn-glycerol 3-phosphate O-acyltransferase (n-C14:0) | 1-tetradecanoyl-sn-glycerol 3-phosphate + Myristoyl-ACP (n-C14:0ACP) → acyl carrier protein + 1,2-ditetradecanoyl-sn-glycerol 3-phosphate | cytoplasm | 2.3.1.51 | T520_RS0100585 | -
Lysophospholipase L1 (2-acylglycerophosphotidate, n-C14:0) | 1-tetradecanoyl-sn-glycerol 3-phosphate + H2O → Glycerol 3-phosphate + H+ + tetradecanoate (n-C14:0) | cytoplasm | 3.1.1.5 | T520_RS0102560 | -
glycerol-3-phosphate acyltransferase (C14:1) | Glycerol 3-phosphate + cis-tetradec-7-enoyl-[acyl-carrier protein] (n-C14:1) → 1-tetradec-7-enoyl-sn-glycerol 3-phosphate + acyl carrier protein | cytoplasm | 2.3.1.15 | T520_RS0103710 and T520_RS0103840 | -
1-tetradec-7-enoyl-sn-glycerol 3-phosphate O-acyltransferase (n-C14:1) | 1-tetradec-7-enoyl-sn-glycerol 3-phosphate + cis-tetradec-7-enoyl-[acyl-carrier protein] (n-C14:1) → acyl carrier protein + 1,2-ditetradec-7-enoyl-sn-glycerol 3-phosphate | cytoplasm | 2.3.1.51 | T520_RS0100585 | -
CDP-diacylglycerol synthetase (n-C14:1) | CTP + H+ + 1,2-ditetradec-7-enoyl-sn-glycerol 3-phosphate → CDP-1,2-ditetradec-7-enoylglycerol + Diphosphate | cytoplasm | 2.7.7.41 | T520_RS0105795 | -
Phosphatidylglycerol synthase (n-C14:1) | CDP-1,2-ditetradec-7-enoylglycerol + Glycerol 3-phosphate → CMP + H+ + Phosphatidylglycerophosphate (ditetradec-7-enoyl, n-C14:1) | cytoplasm | 2.7.8.5 | T520_RS0104060 | -
phosphatidylglycerol phosphate phosphatase (n-C14:1) | H2O + Phosphatidylglycerophosphate (ditetradec-7-enoyl, n-C14:1) → Phosphatidylglycerol (ditetradec-7-enoyl, n-C14:1) + phosphate | cytoplasm | 3.1.3.27 | T520_RS0103620 | -
Lysophospholipase L1 (2-acylglycerophosphotidate, n-C14:1) | 1-tetradec-7-enoyl-sn-glycerol 3-phosphate + H2O → Glycerol 3-phosphate + H+ + tetradecenoate (n-C14:1) | cytoplasm | 3.1.1.5 | T520_RS0102560 | -
glycerol-3-phosphate acyltransferase (C16:0) | Glycerol 3-phosphate + Palmitoyl-ACP (n-C16:0ACP) → 1-hexadecanoyl-sn-glycerol 3-phosphate + acyl carrier protein | cytoplasm | 2.3.1.15 | T520_RS0103840 and T520_RS0103710 | -
palmitoyl-1-acylglycerol-3-phosphate O-acyltransferase | 1-hexadecanoyl-sn-glycerol 3-phosphate + Palmitoyl-CoA (n-C16:0CoA) → CoA + 1,2-dihexadecanoyl-sn-glycerol 3-phosphate | cytoplasm | 2.3.1.51 | T520_RS0100585 | -
CDP-diacylglycerol synthetase (n-C16:0) | CTP + H+ + 1,2-dihexadecanoyl-sn-glycerol 3-phosphate → CDP-1,2-dihexadecanoylglycerol + Diphosphate | cytoplasm | 2.7.7.41 | T520_RS0105795 | -
Phosphatidylglycerol synthase (n-C16:0) | CDP-1,2-dihexadecanoylglycerol + Glycerol 3-phosphate → CMP + H+ + Phosphatidylglycerophosphate (dihexadecanoyl, n-C16:0) | cytoplasm | 2.7.8.5 | T520_RS0104060 | -
phosphatidylglycerol phosphate phosphatase (n-C16:0) | H2O + Phosphatidylglycerophosphate (dihexadecanoyl, n-C16:0) → Phosphatidylglycerol (dihexadecanoyl, n-C16:0) + phosphate | cytoplasm | 3.1.3.27 | T520_RS0103620 | -
1-hexadecanoyl-sn-glycerol 3-phosphate O-acyltransferase (n-C16:0) | 1-hexadecanoyl-sn-glycerol 3-phosphate + Palmitoyl-ACP (n-C16:0ACP) → acyl carrier protein + 1,2-dihexadecanoyl-sn-glycerol 3-phosphate | cytoplasm | 2.3.1.51 | T520_RS0100585 | -
Lysophospholipase L1 (2-acylglycerophosphotidate, n-C16:0) | 1-hexadecanoyl-sn-glycerol 3-phosphate + H2O → Glycerol 3-phosphate + H+ + Hexadecanoate (n-C16:0) | cytoplasm | 3.1.1.5 | T520_RS0102560 | -
glycerol-3-phosphate acyltransferase (C16:1) | Glycerol 3-phosphate + cis-hexadec-9-enoyl-[acyl-carrier protein] (n-C16:1) → 1-hexadec-9-enoyl-sn-glycerol 3-phosphate + acyl carrier protein | cytoplasm | 2.3.1.15 | T520_RS0103710 and T520_RS0103840 | -
1-hexadec-7-enoyl-sn-glycerol 3-phosphate O-acyltransferase (n-C16:1) | 1-hexadec-9-enoyl-sn-glycerol 3-phosphate + cis-hexadec-9-enoyl-[acyl-carrier protein] (n-C16:1) → acyl carrier protein + 1,2-dihexadec-9-enoyl-sn-glycerol 3-phosphate | cytoplasm | 2.3.1.51 | T520_RS0100585 | -
CDP-diacylglycerol synthetase (n-C16:1) | CTP + H+ + 1,2-dihexadec-9-enoyl-sn-glycerol 3-phosphate → CDP-1,2-dihexadec-9-enoylglycerol + Diphosphate | cytoplasm | 2.7.7.41 | T520_RS0105795 | -
Phosphatidylglycerol synthase (n-C16:1) | CDP-1,2-dihexadec-9-enoylglycerol + Glycerol 3-phosphate → CMP + H+ + Phosphatidylglycerophosphate (dihexadec-9-enoyl, n-C16:1) | cytoplasm | 2.7.8.5 | T520_RS0104060 | -
phosphatidylglycerol phosphate phosphatase (n-C16:1) | H2O + Phosphatidylglycerophosphate (dihexadec-9-enoyl, n-C16:1) → Phosphatidylglycerol (dihexadec-9-enoyl, n-C16:1) + phosphate | cytoplasm | 3.1.3.27 | T520_RS0103620 | -
Lysophospholipase L1 (2-acylglycerophosphotidate, n-C16:1) | 1-hexadec-9-enoyl-sn-glycerol 3-phosphate + H2O → Glycerol 3-phosphate + H+ + Hexadecenoate (n-C16:1) | cytoplasm | 3.1.1.5 | T520_RS0102560 | -
glycerol-3-phosphate acyltransferase (C18:0) | Glycerol 3-phosphate + Octadecanoyl-ACP (n-C18:0ACP) → 1-octadecanoyl-sn-glycerol 3-phosphate + acyl carrier protein | cytoplasm | 2.3.1.15 | T520_RS0103840 and T520_RS0103710 | -
stearoyl-1-acylglycerol-3-phosphate O-acyltransferase | 1-octadecanoyl-sn-glycerol 3-phosphate + Stearoyl-CoA (n-C18:0CoA) → CoA + 1,2-dioctadecanoyl-sn-glycerol 3-phosphate | cytoplasm | 2.3.1.51 | T520_RS0100585 | -
CDP-diacylglycerol synthetase (n-C18:0) | CTP + H+ + 1,2-dioctadecanoyl-sn-glycerol 3-phosphate → CDP-1,2-dioctadecanoylglycerol + Diphosphate | cytoplasm | 2.7.7.41 | T520_RS0105795 | -
Phosphatidylglycerol synthase (n-C18:0) | CDP-1,2-dioctadecanoylglycerol + Glycerol 3-phosphate → CMP + H+ + Phosphatidylglycerophosphate (dioctadecanoyl, n-C18:0) | cytoplasm | 2.7.8.5 | T520_RS0104060 | -
phosphatidylglycerol phosphate phosphatase (n-C18:0) | H2O + Phosphatidylglycerophosphate (dioctadecanoyl, n-C18:0) → Phosphatidylglycerol (dioctadecanoyl, n-C18:0) + phosphate | cytoplasm | 3.1.3.27 | T520_RS0103620 | -
Phosphatidylserine syntase (n-C18:0) | CDP-1,2-dioctadecanoylglycerol + L-serine → CMP + H+ + phosphatidylserine (dioctadecanoyl, n-C18:0) | cytoplasm | 2.7.8.8 | - | -
Phosphatidylserine decarboxylase (n-C18:0) | H+ + phosphatidylserine (dioctadecanoyl, n-C18:0) → CO2 + phosphatidylethanolamine (dioctadecanoyl, n-C18:0) | cytoplasm | 4.1.1.65 | - | -
1-octadecanoyl-sn-glycerol 3-phosphate O-acyltransferase (n-C18:0) | 1-octadecanoyl-sn-glycerol 3-phosphate + Octadecanoyl-ACP (n-C18:0ACP) → acyl carrier protein + 1,2-dioctadecanoyl-sn-glycerol 3-phosphate | cytoplasm | 2.3.1.51 | T520_RS0100585 | -
Lysophospholipase L1 (2-acylglycerophosphotidate, n-C18:0) | 1-octadecanoyl-sn-glycerol 3-phosphate + H2O → Glycerol 3-phosphate + H+ + octadecanoate (n-C18:0) | cytoplasm | 3.1.1.5 | T520_RS0102560 | -
glycerol-3-phosphate acyltransferase (C18:1) | Glycerol 3-phosphate + cis-octadec-11-enoyl-[acyl-carrier protein] (n-C18:1) → 1-octadec-11-enoyl-sn-glycerol 3-phosphate + acyl carrier protein | cytoplasm | 2.3.1.15 | T520_RS0103840 and T520_RS0103710 | -
1-octadec-7-enoyl-sn-glycerol 3-phosphate O-acyltransferase (n-C18:1) | 1-octadec-11-enoyl-sn-glycerol 3-phosphate + cis-octadec-11-enoyl-[acyl-carrier protein] (n-C18:1) → acyl carrier protein + 1,2-dioctadec-11-enoyl-sn-glycerol 3-phosphate | cytoplasm | 2.3.1.51 | T520_RS0100585 | -
CDP-diacylglycerol synthetase (n-C18:1) | CTP + H+ + 1,2-dioctadec-11-enoyl-sn-glycerol 3-phosphate → CDP-1,2-dioctadec-11-enoylglycerol + Diphosphate | cytoplasm | 2.7.7.41 | T520_RS0105795 | -
Phosphatidylglycerol synthase (n-C18:1) | CDP-1,2-dioctadec-11-enoylglycerol + Glycerol 3-phosphate → CMP + H+ + Phosphatidylglycerophosphate (dioctadec-11-enoyl, n-C18:1) | cytoplasm | 2.7.8.5 | T520_RS0104060 | -
phosphatidylglycerol phosphate phosphatase (n-C18:1) | H2O + Phosphatidylglycerophosphate (dioctadec-11-enoyl, n-C18:1) → Phosphatidylglycerol (dioctadec-11-enoyl, n-C18:1) + phosphate | cytoplasm | 3.1.3.27 | T520_RS0103620 | -
Lysophospholipase L1 (2-acylglycerophosphotidate, n-C18:1) | 1-octadec-11-enoyl-sn-glycerol 3-phosphate + H2O → Glycerol 3-phosphate + H+ + octadecenoate (n-C18:1) | cytoplasm | 3.1.1.5 | T520_RS0102560 | -
anteisopentadecanoyl-glycerol-3-phosphate O-acyltransferase | fa4coa,Anteiso-C15:0 CoA Anteisopentadecanoyl-CoA + Glycerol 3-phosphate + H+ → 1-anteisopentadecanoyl-sn-glycerol 3-phosphate (12-methyl-tetradecanoyl, anteiso-C15) + CoA | cytoplasm | 2.3.1.15 | T520_RS0103710 and T520_RS0103840 | -
anteisopentadecanoyl-1-acylglycerol-3-phosphate O-acyltransferase | 1-anteisopentadecanoyl-sn-glycerol 3-phosphate (12-methyl-tetradecanoyl, anteiso-C15) + fa4coa,Anteiso-C15:0 CoA Anteisopentadecanoyl-CoA → CoA + H+ + 1,2-dianteisopentadecanoyl-sn-glycerol 3-phosphate (12-methyl-tetradecanoyl, anteiso-C15) | cytoplasm | 2.3.1.51 | T520_RS0100585 | -
anteisopentadecanoyl-phosphatidate cytidylyltransferase | CTP + H+ + 1,2-dianteisopentadecanoyl-sn-glycerol 3-phosphate (12-methyl-tetradecanoyl, anteiso-C15) → CDP-1,2-dianteisopentadecanoylglycerol (12-methyl-tetradecanoyl, anteiso-C15) + Diphosphate | cytoplasm | 2.7.7.41 | T520_RS0105795 | -
anteisopentadecanoyl-CDPdiacylglycerolsn-glycerol-3-phosphate 3-phosphatidyltransferase | CDP-1,2-dianteisopentadecanoylglycerol (12-methyl-tetradecanoyl, anteiso-C15) + Glycerol 3-phosphate → CMP + H+ + Phosphatidylglycerophosphate (12-methyl-tetradecanoyl, anteiso-C15) | cytoplasm | 2.7.8.5 | T520_RS0104060 | -
anteisopentadecanoyl-Phosphatidylglycerophosphate phosphohydrolase | H2O + Phosphatidylglycerophosphate (12-methyl-tetradecanoyl, anteiso-C15) → Phosphatidylglycerol (12-methyl-tetradecanoyl, anteiso-C15) + phosphate | cytoplasm | 3.1.3.27 | T520_RS0103620 | -
anteisoheptadecanoyl-glycerol-3-phosphate O-acyltransferase | fa12coa,Anteiso-C17:0 CoA Anteisoheptadecanoyl-CoA + Glycerol 3-phosphate → 1-anteisoheptadecanoyl-sn-glycerol 3-phosphate (14-methyl-hexadecanoyl, anteiso-C17) + CoA | cytoplasm | 2.3.1.15 | T520_RS0103840 and T520_RS0103710 | -
anteisoheptadecanoyl-1-acylglycerol-3-phosphate O-acyltransferase | 1-anteisoheptadecanoyl-sn-glycerol 3-phosphate (14-methyl-hexadecanoyl, anteiso-C17) + fa12coa,Anteiso-C17:0 CoA Anteisoheptadecanoyl-CoA → CoA + 1,2-dianteisoheptadecanoyl-sn-glycerol 3-phosphate (14-methyl-hexadecanoyl, anteiso-C17) | cytoplasm | 2.3.1.51 | T520_RS0100585 | -
anteisoheptadecanoyl-phosphatidate cytidylyltransferase | CTP + H+ + 1,2-dianteisoheptadecanoyl-sn-glycerol 3-phosphate (14-methyl-hexadecanoyl, anteiso-C17) → CDP-1,2-dianteisoheptadecanoylglycerol (14-methyl-hexadecanoyl, anteiso-C17) + Diphosphate | cytoplasm | 2.7.7.41 | T520_RS0105795 | -
anteisoheptadecanoyl-CDPdiacylglycerolsn-glycerol-3-phosphate 3-phosphatidyltransferase | CDP-1,2-dianteisoheptadecanoylglycerol (14-methyl-hexadecanoyl, anteiso-C17) + Glycerol 3-phosphate → CMP + H+ + Phosphatidylglycerophosphate (14-methyl-hexadecanoyl, anteiso-C17) | cytoplasm | 2.7.8.5 | T520_RS0104060 | -
anteisoheptadecanoyl-Phosphatidylglycerophosphate phosphohydrolase | H2O + Phosphatidylglycerophosphate (14-methyl-hexadecanoyl, anteiso-C17) → Phosphatidylglycerol (14-methyl-hexadecanoyl, anteiso-C17) + phosphate | cytoplasm | 3.1.3.27 | T520_RS0103620 | -
anteisoheptadecanoyl-CDPdiacylglycerol-serine O-phosphatidyltransferase | CDP-1,2-dianteisoheptadecanoylglycerol (14-methyl-hexadecanoyl, anteiso-C17) + L-serine → CMP + H+ + Phosphatidylserine (14-methyl-hexadecanoyl, anteiso-C17) | cytoplasm | 2.7.8.8 | - | -
anteisoheptadecanoyl-phosphatidylserine decarboxylase | H+ + Phosphatidylserine (14-methyl-hexadecanoyl, anteiso-C17) → CO2 + Phosphatidylethanolamine (14-methyl-hexadecanoyl, anteiso-C17) | cytoplasm | 4.1.1.65 | - | -
anteisoheptadecanoyl-phosphatidic acid phosphatase | H2O + 1,2-dianteisoheptadecanoyl-sn-glycerol 3-phosphate (14-methyl-hexadecanoyl, anteiso-C17) → 1,2-Dianteisoheptadecanoyl-sn-glycerol + phosphate | cytoplasm | 3.1.3.4 | - | -
anteisoheptadecanoyl-UDP-glucosyltransferase (monoglucosyl) | 1,2-Dianteisoheptadecanoyl-sn-glycerol + UDPglucose ⇌ H+ + Monoglucosyl-1,2 dianteisoheptadecanoylglycerol + UDP | cytoplasm | - | - | -
anteisoheptadecanoyl-UDP-glucosyltransferase (diglucosyl) | Monoglucosyl-1,2 dianteisoheptadecanoylglycerol + UDPglucose ⇌ Diglucosyl-1,2 dianteisoheptadecanoylglycerol + H+ + UDP | cytoplasm | - | - | -
isotetradecanoyl-glycerol-3-phosphate O-acyltransferase | Glycerol 3-phosphate + H+ + fa1coa,Iso-C14:0 CoA Isotetradecanoyl-CoA → 1-isotetradecanoyl-sn-glycerol 3-phosphate (12-methyl-tridecanoyl, iso-C14) + CoA | cytoplasm | 2.3.1.15 | T520_RS0103710 and T520_RS0103840 | -
isotetradecanoyl-1-acylglycerol-3-phosphate O-acyltransferase | 1-isotetradecanoyl-sn-glycerol 3-phosphate (12-methyl-tridecanoyl, iso-C14) + fa1coa,Iso-C14:0 CoA Isotetradecanoyl-CoA → CoA + H+ + 1,2-diisotetradecanoyl-sn-glycerol 3-phosphate (12-methyl-tridecanoyl, iso-C14) | cytoplasm | 2.3.1.51 | T520_RS0100585 | -
isotetradecanoyl-phosphatidate cytidylyltransferase | CTP + H+ + 1,2-diisotetradecanoyl-sn-glycerol 3-phosphate (12-methyl-tridecanoyl, iso-C14) → CDP-1,2-diisotetradecanoylglycerol (12-methyl-tridecanoyl, iso-C14) + Diphosphate | cytoplasm | 2.7.7.41 | T520_RS0105795 | -
isotetradecanoyl-CDPdiacylglycerolsn-glycerol-3-phosphate 3-phosphatidyltransferase | CDP-1,2-diisotetradecanoylglycerol (12-methyl-tridecanoyl, iso-C14) + Glycerol 3-phosphate → CMP + H+ + Phosphatidylglycerophosphate (12-methyltridecanoyl, iso-C14) | cytoplasm | 2.7.8.5 | T520_RS0104060 | -
isotetradecanoyl-Phosphatidylglycerophosphate phosphohydrolase | H2O + Phosphatidylglycerophosphate (12-methyltridecanoyl, iso-C14) → Phosphatidylglycerol (12-methyltridecanoyl, iso-C14) + phosphate | cytoplasm | 3.1.3.27 | T520_RS0103620 | -
isopentadecanoyl-glycerol-3-phosphate O-acyltransferase | Glycerol 3-phosphate + H+ + fa3coa,Iso-C15:0 CoA Isopentadecanoyl-CoA → 1-isopentadecanoyl-sn-glycerol 3-phosphate (13-methyl-tetradecanoyl, iso-C15) + CoA | cytoplasm | 2.3.1.15 | T520_RS0103840 and T520_RS0103710 | -
isopentadecanoyl-1-acylglycerol-3-phosphate O-acyltransferase | 1-isopentadecanoyl-sn-glycerol 3-phosphate (13-methyl-tetradecanoyl, iso-C15) + fa3coa,Iso-C15:0 CoA Isopentadecanoyl-CoA → CoA + H+ + 1,2-diisopentadecanoyl-sn-glycerol 3-phosphate (13-methyl-tetradecanoyl, iso-C15) | cytoplasm | 2.3.1.51 | T520_RS0100585 | -
isopentadecanoyl-phosphatidate cytidylyltransferase | CTP + H+ + 1,2-diisopentadecanoyl-sn-glycerol 3-phosphate (13-methyl-tetradecanoyl, iso-C15) → CDP-1,2-diisopentadecanoylglycerol (13-methyl-tetradecanoyl, iso-C15) + Diphosphate | cytoplasm | 2.7.7.41 | T520_RS0105795 | -
isopentadecanoyl-CDPdiacylglycerolsn-glycerol-3-phosphate 3-phosphatidyltransferase | CDP-1,2-diisopentadecanoylglycerol (13-methyl-tetradecanoyl, iso-C15) + Glycerol 3-phosphate → CMP + H+ + Phosphatidylglycerophosphate (13-methyltetradecanoyl, iso-C15) | cytoplasm | 2.7.8.5 | T520_RS0104060 | -
isopentadecanoyl-Phosphatidylglycerophosphate phosphohydrolase | H2O + Phosphatidylglycerophosphate (13-methyltetradecanoyl, iso-C15) → Phosphatidylglycerol (13-methyltetradecanoyl, iso-C15) + phosphate | cytoplasm | 3.1.3.27 | T520_RS0103620 | -
isohexadecanoyl-glycerol-3-phosphate O-acyltransferase | Glycerol 3-phosphate + H+ + fa6coa,Iso-C16:0 CoA Isohexadecanoyl-CoA → 1-isohexadecanoyl-sn-glycerol 3-phosphate (14-methyl-pentadecanoyl, iso-C16) + CoA | cytoplasm | 2.3.1.15 | T520_RS0103840 and T520_RS0103710 | -
isohexadecanoyl-1-acylglycerol-3-phosphate O-acyltransferase | 1-isohexadecanoyl-sn-glycerol 3-phosphate (14-methyl-pentadecanoyl, iso-C16) + fa6coa,Iso-C16:0 CoA Isohexadecanoyl-CoA → CoA + H+ + 1,2-diisohexadecanoyl-sn-glycerol 3-phosphate (14-methyl-pentadecanoyl, iso-C16) | cytoplasm | 2.3.1.51 | T520_RS0100585 | -
isohexadecanoyl-phosphatidate cytidylyltransferase | CTP + H+ + 1,2-diisohexadecanoyl-sn-glycerol 3-phosphate (14-methyl-pentadecanoyl, iso-C16) → CDP-1,2-diisohexadecanoylglycerol (14-methyl-pentadecanoyl, iso-C16) + Diphosphate | cytoplasm | 2.7.7.41 | T520_RS0105795 | -
isohexadecanoyl-CDPdiacylglycerolsn-glycerol-3-phosphate 3-phosphatidyltransferase | CDP-1,2-diisohexadecanoylglycerol (14-methyl-pentadecanoyl, iso-C16) + Glycerol 3-phosphate → CMP + H+ + Phosphatidylglycerophosphate (14-methylpentadecanoyl, iso-C16) | cytoplasm | 2.7.8.5 | T520_RS0104060 | -
isohexadecanoyl-Phosphatidylglycerophosphate phosphohydrolase | H2O + Phosphatidylglycerophosphate (14-methylpentadecanoyl, iso-C16) → Phosphatidylglycerol (14-methylpentadecanoyl, iso-C16) + phosphate | cytoplasm | 3.1.3.27 | T520_RS0103620 | -
isoheptadecanoyl-glycerol-3-phosphate O-acyltransferase | Glycerol 3-phosphate + fa11coa, Iso-C17:0 CoA Isoheptadecanoyl-CoA → 1-isoheptadecanoyl-sn-glycerol 3-phosphate (15-methyl-hexadecanoyl, iso-C17) + CoA | cytoplasm | 2.3.1.15 | T520_RS0103840 and T520_RS0103710 | -
isoheptadecanoyl-1-acylglycerol-3-phosphate O-acyltransferase | 1-isoheptadecanoyl-sn-glycerol 3-phosphate (15-methyl-hexadecanoyl, iso-C17) + fa11coa, Iso-C17:0 CoA Isoheptadecanoyl-CoA → CoA + 1,2-diisoheptadecanoyl-sn-glycerol 3-phosphate (15-methyl-hexadecanoyl, iso-C17) | cytoplasm | 2.3.1.51 | T520_RS0100585 | -
isoheptadecanoyl-phosphatidate cytidylyltransferase | CTP + H+ + 1,2-diisoheptadecanoyl-sn-glycerol 3-phosphate (15-methyl-hexadecanoyl, iso-C17) → CDP-1,2-diisoheptadecanoylglycerol (15-methyl-hexadecanoyl, iso-C17) + Diphosphate | cytoplasm | 2.7.7.41 | T520_RS0105795 | -
isoheptadecanoyl-CDPdiacylglycerolsn-glycerol-3-phosphate 3-phosphatidyltransferase | CDP-1,2-diisoheptadecanoylglycerol (15-methyl-hexadecanoyl, iso-C17) + Glycerol 3-phosphate → CMP + H+ + Phosphatidylglycerophosphate (15-methyl-hexadecanoyl, iso-C17) | cytoplasm | 2.7.8.5 | T520_RS0104060 | -
isoheptadecanoyl-Phosphatidylglycerophosphate phosphohydrolase | H2O + Phosphatidylglycerophosphate (15-methyl-hexadecanoyl, iso-C17) → Phosphatidylglycerol (15-methyl-hexadecanoyl, iso-C17) + phosphate | cytoplasm | 3.1.3.27 | T520_RS0103620 | -
isoheptadecanoyl-CDPdiacylglycerol-serine O-phosphatidyltransferase | CDP-1,2-diisoheptadecanoylglycerol (15-methyl-hexadecanoyl, iso-C17) + L-serine → CMP + H+ + Phosphatidylserine (15-methyl-hexadecanoyl, iso-C17) | cytoplasm | 2.7.8.8 | - | -
isoheptadecanoyl-phosphatidylserine decarboxylase | H+ + Phosphatidylserine (15-methyl-hexadecanoyl, iso-C17) → CO2 + Phosphatidylethanolamine (15-methyl-hexadecanoyl, iso-C17) | cytoplasm | 4.1.1.65 | - | -
isoheptadecanoyl-phosphatidic acid phosphatase | H2O + 1,2-diisoheptadecanoyl-sn-glycerol 3-phosphate (15-methyl-hexadecanoyl, iso-C17) → 1,2-Diisoheptadecanoyl-sn-glycerol + phosphate | cytoplasm | 3.1.3.4 | - | -
glycerol-3-phosphate cytidylyltransferase | CTP + Glycerol 3-phosphate + H+ → CDPglycerol + Diphosphate | cytoplasm | 2.7.7.39 | - | -
Glycerol-3-Phosphate Dehydrogenase (NAD) | Glycerol 3-phosphate + NAD+ ⇌ Dihydroxyacetone phosphate + H+ + NADH | cytoplasm | 1.1.1.94 | T520_RS0103705 | -
glycerol-3-phosphate dehydrogenase (NADP) | Glycerol 3-phosphate + NADP+ → Dihydroxyacetone phosphate + H+ + NADPH | cytoplasm | 1.1.1.94 | T520_RS0103705 | -
diacylglycerol kinase (n-C18:0) | 1,2-Diacyl-sn-glycerol (dioctadecanoyl, n-C18:0) + ATP → ADP + H+ + 1,2-dioctadecanoyl-sn-glycerol 3-phosphate | cytoplasm | 2.7.1.107 | - | -
Glycerophosphodiester Phosphodiesterase (Glycerophosphocholine) | sn-Glycero-3-phosphocholine + H2O → Choline + Glycerol 3-phosphate + H+ | cytoplasm | 3.1.4.2, 3.1.4.46 | T520_RS0103275 | -
Lysophospholipase L1 (2-acylglycerophosphoethanolamine, n-C12:0) | 1-Acyl-sn-glycero-3-phosphoethanolamine (n-C12:0) + H2O → laurate + sn-Glycero-3-phosphoethanolamine + H+ | cytoplasm | 3.1.1.5 | T520_RS0102560 | -
Glycerophosphodiester phosphodiesterase (Glycerophosphoethanolamine) | sn-Glycero-3-phosphoethanolamine + H2O → Ethanolamine + Glycerol 3-phosphate + H+ | cytoplasm | 3.1.4.46 | T520_RS0103275 | -
Lysophospholipase L1 (2-acylglycerophosphoethanolamine, n-C14:0) | 1-Acyl-sn-glycero-3-phosphoethanolamine (n-C14:0) + H2O → sn-Glycero-3-phosphoethanolamine + H+ + tetradecanoate (n-C14:0) | cytoplasm | 3.1.1.5 | T520_RS0102560 | -
Lysophospholipase L1 (2-acylglycerophosphoethanolamine, n-C14:1) | 1-Acyl-sn-glycero-3-phosphoethanolamine (n-C14:1) + H2O → sn-Glycero-3-phosphoethanolamine + H+ + tetradecenoate (n-C14:1) | cytoplasm | 3.1.1.5 | T520_RS0102560 | -
Lysophospholipase L1 (2-acylglycerophosphoethanolamine, n-C16:0) | 1-Acyl-sn-glycero-3-phosphoethanolamine (n-C16:0) + H2O → sn-Glycero-3-phosphoethanolamine + H+ + Hexadecanoate (n-C16:0) | cytoplasm | 3.1.1.5 | T520_RS0102560 | -
Lysophospholipase L1 (2-acylglycerophosphoethanolamine, n-C16:1) | 1-Acyl-sn-glycero-3-phosphoethanolamine (n-C16:1) + H2O → sn-Glycero-3-phosphoethanolamine + H+ + Hexadecenoate (n-C16:1) | cytoplasm | 3.1.1.5 | T520_RS0102560 | -
Lysophospholipase L1 (2-acylglycerophosphoethanolamine, n-C18:0) | 1-Acyl-sn-glycero-3-phosphoethanolamine (n-C18:0) + H2O → sn-Glycero-3-phosphoethanolamine + H+ + octadecanoate (n-C18:0) | cytoplasm | 3.1.1.5 | T520_RS0102560 | -
Lysophospholipase L1 (2-acylglycerophosphoethanolamine, n-C18:1) | 1-Acyl-sn-glycero-3-phosphoethanolamine (n-C18:1) + H2O → sn-Glycero-3-phosphoethanolamine + H+ + octadecenoate (n-C18:1) | cytoplasm | 3.1.1.5 | T520_RS0102560 | -
Lysophospholipase L1 (2-acylglycerophosphoglycerol, n-C12:0) | 1-Acyl-sn-glycero-3-phosphoglycerol (n-C12:0) + H2O → laurate + Glycerophosphoglycerol + H+ | cytoplasm | 3.1.1.5 | T520_RS0102560 | -
Glycerophosphodiester phosphodiesterase (Glycerophosphoglycerol) | Glycerophosphoglycerol + H2O → Glycerol 3-phosphate + Glycerol + H+ | cytoplasm | 3.1.4.46 | T520_RS0103275 | -
Lysophospholipase L1 (2-acylglycerophosphoglycerol, n-C14:0) | 1-Acyl-sn-glycero-3-phosphoglycerol (n-C14:0) + H2O → Glycerophosphoglycerol + H+ + tetradecanoate (n-C14:0) | cytoplasm | 3.1.1.5 | T520_RS0102560 | -
Lysophospholipase L1 (2-acylglycerophosphoglycerol, n-C14:1) | 1-Acyl-sn-glycero-3-phosphoglycerol (n-C14:1) + H2O → Glycerophosphoglycerol + H+ + tetradecenoate (n-C14:1) | cytoplasm | 3.1.1.5 | T520_RS0102560 | -
Lysophospholipase L1 (2-acylglycerophosphoglycerol, n-C16:0) | 1-Acyl-sn-glycero-3-phosphoglycerol (n-C16:0) + H2O → Glycerophosphoglycerol + H+ + Hexadecanoate (n-C16:0) | cytoplasm | 3.1.1.5 | T520_RS0102560 | -
Lysophospholipase L1 (2-acylglycerophosphoglycerol, n-C16:1) | 1-Acyl-sn-glycero-3-phosphoglycerol (n-C16:1) + H2O → Glycerophosphoglycerol + H+ + Hexadecenoate (n-C16:1) | cytoplasm | 3.1.1.5 | T520_RS0102560 | -
Lysophospholipase L1 (2-acylglycerophosphoglycerol, n-C18:0) | 1-Acyl-sn-glycero-3-phosphoglycerol (n-C18:0) + H2O → Glycerophosphoglycerol + H+ + octadecanoate (n-C18:0) | cytoplasm | 3.1.1.5 | T520_RS0102560 | -
Lysophospholipase L1 (2-acylglycerophosphoglycerol, n-C18:1) | 1-Acyl-sn-glycero-3-phosphoglycerol (n-C18:1) + H2O → Glycerophosphoglycerol + H+ + octadecenoate (n-C18:1) | cytoplasm | 3.1.1.5 | T520_RS0102560 | -
Lysophospholipase L2 (2-acylglycerophosphotidate, n-C12:0) | 2-dodecanoyl-sn-glycerol 3-phosphate + H2O → laurate + Glycerol 3-phosphate + 2 H+ | cytoplasm | 3.1.1.5 | T520_RS0102560 | -
Lysophospholipase L2 (2-acylglycerophosphotidate, n-C14:0) | 2-tetradecanoyl-sn-glycerol 3-phosphate + H2O → Glycerol 3-phosphate + 2 H+ + tetradecanoate (n-C14:0) | cytoplasm | 3.1.1.5 | T520_RS0102560 | -
Lysophospholipase L2 (2-acylglycerophosphotidate, n-C14:1) | 2-tetradec-7-enoyl-sn-glycerol 3-phosphate + H2O → Glycerol 3-phosphate + 2 H+ + tetradecenoate (n-C14:1) | cytoplasm | 3.1.1.5 | T520_RS0102560 | -
Lysophospholipase L2 (2-acylglycerophosphotidate, n-C16:0) | 2-hexadecanoyl-sn-glycerol 3-phosphate + H2O → Glycerol 3-phosphate + 2 H+ + Hexadecanoate (n-C16:0) | cytoplasm | 3.1.1.5 | T520_RS0102560 | -
Lysophospholipase L2 (2-acylglycerophosphotidate, n-C16:1) | 2-hexadec-9-enoyl-sn-glycerol 3-phosphate + H2O → Glycerol 3-phosphate + 2 H+ + Hexadecenoate (n-C16:1) | cytoplasm | 3.1.1.5 | T520_RS0102560 | -
Lysophospholipase L2 (2-acylglycerophosphotidate, n-C18:0) | 2-octadecanoyl-sn-glycerol 3-phosphate + H2O → Glycerol 3-phosphate + 2 H+ + octadecanoate (n-C18:0) | cytoplasm | 3.1.1.5 | T520_RS0102560 | -
Lysophospholipase L2 (2-acylglycerophosphotidate, n-C18:1) | 2-octadec-11-enoyl-sn-glycerol 3-phosphate + H2O → Glycerol 3-phosphate + 2 H+ + octadecenoate (n-C18:1) | cytoplasm | 3.1.1.5 | T520_RS0102560 | -
Lysophospholipase L2 (2-acylglycerophosphoethanolamine, n-C12:0) | 2-Acyl-sn-glycero-3-phosphoethanolamine (n-C12:0) + H2O → laurate + sn-Glycero-3-phosphoethanolamine + H+ | cytoplasm | 3.1.1.5 | T520_RS0102560 | -
Lysophospholipase L2 (2-acylglycerophosphoethanolamine, n-C14:0) | 2-Acyl-sn-glycero-3-phosphoethanolamine (n-C14:0) + H2O → sn-Glycero-3-phosphoethanolamine + H+ + tetradecanoate (n-C14:0) | cytoplasm | 3.1.1.5 | T520_RS0102560 | -
Lysophospholipase L2 (2-acylglycerophosphoethanolamine, n-C14:1) | 2-Acyl-sn-glycero-3-phosphoethanolamine (n-C14:1) + H2O → sn-Glycero-3-phosphoethanolamine + H+ + tetradecenoate (n-C14:1) | cytoplasm | 3.1.1.5 | T520_RS0102560 | -
Lysophospholipase L2 (2-acylglycerophosphoethanolamine, n-C16:0) | 2-Acyl-sn-glycero-3-phosphoethanolamine (n-C16:0) + H2O → sn-Glycero-3-phosphoethanolamine + H+ + Hexadecanoate (n-C16:0) | cytoplasm | 3.1.1.5 | T520_RS0102560 | -
Lysophospholipase L2 (2-acylglycerophosphoethanolamine, n-C16:1) | 2-Acyl-sn-glycero-3-phosphoethanolamine (n-C16:1) + H2O → sn-Glycero-3-phosphoethanolamine + H+ + Hexadecenoate (n-C16:1) | cytoplasm | 3.1.1.5 | T520_RS0102560 | -
Lysophospholipase L2 (2-acylglycerophosphoethanolamine, n-C18:0) | 2-Acyl-sn-glycero-3-phosphoethanolamine (n-C18:0) + H2O → sn-Glycero-3-phosphoethanolamine + H+ + octadecanoate (n-C18:0) | cytoplasm | 3.1.1.5 | T520_RS0102560 | -
Lysophospholipase L2 (2-acylglycerophosphoethanolamine, n-C18:1) | 2-Acyl-sn-glycero-3-phosphoethanolamine (n-C18:1) + H2O → sn-Glycero-3-phosphoethanolamine + H+ + octadecenoate (n-C18:1) | cytoplasm | 3.1.1.5 | T520_RS0102560 | -
Lysophospholipase L2 (2-acylglycerophosphoglycerol, n-C12:0) | 2-Acyl-sn-glycero-3-phosphoglycerol (n-C12:0) + H2O → laurate + Glycerophosphoglycerol + H+ | cytoplasm | 3.1.1.5 | T520_RS0102560 | -
Lysophospholipase L2 (2-acylglycerophosphoglycerol, n-C14:0) | 2-Acyl-sn-glycero-3-phosphoglycerol (n-C14:0) + H2O → Glycerophosphoglycerol + H+ + tetradecanoate (n-C14:0) | cytoplasm | 3.1.1.5 | T520_RS0102560 | -
Lysophospholipase L2 (2-acylglycerophosphoglycerol, n-C14:1) | 2-Acyl-sn-glycero-3-phosphoglycerol (n-C14:1) + H2O → Glycerophosphoglycerol + H+ + tetradecenoate (n-C14:1) | cytoplasm | 3.1.1.5 | T520_RS0102560 | -
Lysophospholipase L2 (2-acylglycerophosphoglycerol, n-C16:0) | 2-Acyl-sn-glycero-3-phosphoglycerol (n-C16:0) + H2O → Glycerophosphoglycerol + H+ + Hexadecanoate (n-C16:0) | cytoplasm | 3.1.1.5 | T520_RS0102560 | -
Lysophospholipase L2 (2-acylglycerophosphoglycerol, n-C16:1) | 2-Acyl-sn-glycero-3-phosphoglycerol (n-C16:1) + H2O → Glycerophosphoglycerol + H+ + Hexadecenoate (n-C16:1) | cytoplasm | 3.1.1.5 | T520_RS0102560 | -
Lysophospholipase L2 (2-acylglycerophosphoglycerol, n-C18:0) | 2-Acyl-sn-glycero-3-phosphoglycerol (n-C18:0) + H2O → Glycerophosphoglycerol + H+ + octadecanoate (n-C18:0) | cytoplasm | 3.1.1.5 | T520_RS0102560 | -
Lysophospholipase L2 (2-acylglycerophosphoglycerol, n-C18:1) | 2-Acyl-sn-glycero-3-phosphoglycerol (n-C18:1) + H2O → Glycerophosphoglycerol + H+ + octadecenoate (n-C18:1) | cytoplasm | 3.1.1.5 | T520_RS0102560 | -

Subsystem: Glycerophospholipid metabolism